Pantothenate and CoA biosynthesis in an organism or community that the file does not name
Subsystem of AAA028N15_SEED_model (celawson87/reverseEcology), a genome-scale metabolic model of an organism or community that the file does not name. It holds 7 reactions and 6 genes.
The model file names no subsystems; reactions are grouped by the subsystem or pathway that their identifiers have in BiGG, VMH, KEGG or MetaCyc, so a group may be only a fragment of its pathway.

reaction | equation | compartment | EC | gene rule | PMID
ATP:pantothenate 4'-phosphotransferase | ATP + PAN <-> 4-phosphopantothenate + ADP | cytosol_0 | 2.7.1.33 | AAA028N15_CDS_1023 | -
2,3-Dihydroxy-3-methylbutanoate:NADP+ oxidoreductase (isomerizing) | H+ + ALCTT + NADPH <-> NADP + 2,3-Dihydroxy-isovalerate | cytosol_0 | 1.1.1.86 | AAA028N15_CDS_1243 | -
2,3-Dihydroxy-3-methylbutanoate hydro-lyase | 2,3-Dihydroxy-isovalerate -> 3-Methyl-2-oxobutanoate + H2O | cytosol_0 | 4.2.1.9 | AAA028N15_CDS_1240 | -
5,10-Methylenetetrahydrofolate:3-methyl-2-oxobutanoate | 3-Methyl-2-oxobutanoate + H2O + 5-10-Methylenetetrahydrofolate <-> 2-Dehydropantoate + Tetrahydrofolate | cytosol_0 | 2.1.2.11 | AAA028N15_CDS_1706 | -
Pantoate NADP 2 oxidoreductase | NADP + Pantoate <-> H+ + 2-Dehydropantoate + NADPH | cytosol_0 | 1.1.1.169 | AAA028N15_CDS_1243 | -
ATP:pantetheine-4'-phosphate adenylyltransferase | ATP + Phosphopantetheine <-> Dephospho-CoA + PPi | cytosol_0 | 2.7.7.3 | AAA028N15_CDS_1267 | -
ATP:dephospho-CoA 3'-phosphotransferase | Dephospho-CoA + ATP -> CoA + ADP | cytosol_0 | 2.7.1.24 | AAA028N15_CDS_1549 | -

Genes: AAA028N15_CDS_1549, AAA028N15_CDS_1240, AAA028N15_CDS_1023, AAA028N15_CDS_1243, AAA028N15_CDS_1706, AAA028N15_CDS_1267